One subsystem of Oscillatoria_sp__PCC_10802_net_KBase_model (jackmeersman/ComputationalBiologyResearch), a genome-scale metabolic model of Kamptonema formosum PCC 10802: 5 reactions and 8 genes.
The model file names no subsystems; reactions are grouped by the subsystem or pathway that their identifiers have in BiGG, VMH, KEGG or MetaCyc, so a group may be only a fragment of its pathway.

1. ATP:D-ribulose-5-phosphate 1-phosphotransferase, EC 2.7.1.19
   ATP + D-Ribulose5-phosphate <=> ADP + H+ + D-Ribulose 1,5-bisphosphate  (cytosol_0)
   Genes: kb|g.30872.CDS.1380

2. 3 phospho D glycerate carboxy lyase dimerizing D ribulose 1 5 bisphosphate forming, EC 4.1.1.39
   H2O + CO2 + D-Ribulose 1,5-bisphosphate <=> 2 H+ + 2 3-Phosphoglycerate  (cytosol_0)
   Genes: ((kb|g.30872.CDS.3468)) or ((kb|g.30872.CDS.3120))

3. Sedoheptulose 1,7-bisphosphate D-glyceraldehyde-3-phosphate-lyase, EC 4.1.2.-, 4.1.2.13
   Sedoheptulose 1,7-bisphosphate <=> Glycerone-phosphate + D-Erythrose4-phosphate  (cytosol_0)
   Genes: ((kb|g.30872.CDS.5038)) or ((kb|g.30872.CDS.4274))

4. D Fructose 6 phosphate D glyceraldehyde 3 phosphate glycolaldehyde transferase, EC 2.2.1.1
   D-fructose-6-phosphate + Glyceraldehyde3-phosphate <=> D-Xylulose5-phosphate + D-Erythrose4-phosphate  (cytosol_0)
   Genes: kb|g.30872.CDS.6493 or kb|g.30872.CDS.7422

5. Sedoheptulose 1,7-bisphosphate 1-phosphohydrolase, EC 3.1.3.11, 3.1.3.37
   H2O + Sedoheptulose 1,7-bisphosphate => Phosphate + Sedoheptulose7-phosphate  (cytosol_0)
   Genes: kb|g.30872.CDS.4232

Subsystem: Carbon fixation in photosynthetic organisms